Glyoxylate Metabolism in an organism or community that the file does not name
Subsystem of L_acidophilus_La_14 (BioSystemsUM/lab_models), a genome-scale metabolic model of an organism or community that the file does not name. It holds 3 reactions and 3 genes.
The model file names no subsystems; reactions are grouped by the subsystem or pathway that their identifiers have in BiGG, VMH, KEGG or MetaCyc, so a group may be only a fragment of its pathway.

1. Glycerate kinase, EC 2.7.1.31
   ATP + (R)-Glycerate → 3-Phospho-D-glycerate + ADP + H+  (cytoplasm)
   Genes: LA14_0747

2. Methenyltetrahydrofolate cyclohydrolase, EC 1.5.1.15, 3.5.4.9
   H2O + 5,10-Methenyltetrahydrofolate ⇌ 10-Formyltetrahydrofolate + H+  (cytoplasm)
   Genes: LA14_1331

3. Glycolate dehydrogenase (NAD), EC 1.1.1.26, 1.1.1.29, 1.1.1.79
   Glycolate + Nicotinamide adenine dinucleotide ⇌ Glyoxylate + H+ + Nicotinamide adenine dinucleotide - reduced  (cytoplasm)
   Genes: LA14_0959

Genes: LA14_0747, LA14_1331, LA14_0959